Lysine biosynthesis in Pseudomonas fluorescens
Subsystem of Pseudomonas_fluorescens_SBW25_SEED_model (auz107/DS_Lab), a genome-scale metabolic model of Pseudomonas fluorescens. It holds 9 reactions and 9 genes.
The model file names no subsystems; reactions are grouped by the subsystem or pathway that their identifiers have in BiGG, VMH, KEGG or MetaCyc, so a group may be only a fragment of its pathway.

1. N-Succinyl-LL-2,6-diaminoheptanedioate amidohydrolase, EC 3.5.1.18
   N-Succinyl-L-2,6-diaminopimelate + H2O ⇌ LL-2,6-Diaminopimelate + Succinate  (cytosol_0)
   Genes: kb|g.392.peg.821

2. LL-2,6-Diaminoheptanedioate 2-epimerase, EC 5.1.1.7
   LL-2,6-Diaminopimelate ⇌ meso-2,6-Diaminopimelate  (cytosol_0)
   Genes: kb|g.392.peg.1755 or kb|g.392.peg.5511 or kb|g.392.peg.3084

3. UDP-N-acetylmuramoyl-L-alanyl-D-glutamate:meso-2,6-, EC 6.3.2.13
   ATP + UDP-N-acetylmuramoyl-L-alanyl-D-glutamate + meso-2,6-Diaminopimelate → H+ + Phosphate + UDP-N-acetylmuramoyl-L-alanyl-D-gamma-glutamyl-meso-2-6-diaminopimelate + ADP  (cytosol_0)
   Genes: kb|g.392.peg.725

4. UDP-N-acetylmuramoyl-L-alanyl-D-glutamyl-meso-2,6-, EC 6.3.2.10
   ATP + UDP-N-acetylmuramoyl-L-alanyl-D-gamma-glutamyl-meso-2-6-diaminopimelate + Ala-Ala → H+ + Phosphate + ADP + UDP-N-acetylmuramoyl-L-alanyl-D-glutamyl-6-carboxy-L-lysyl-D-alanyl- D-alanine  (cytosol_0)
   Genes: kb|g.392.peg.825

5. meso-2,6-Diaminoheptanedioate carboxy-lyase, EC 4.1.1.20
   H+ + meso-2,6-Diaminopimelate ⇌ CO2 + L-Lysine  (cytosol_0)
   Genes: kb|g.392.peg.5676

6. N-Succinyl-L-2,6-diaminoheptanedioate:2-ocoglytarate, EC 2.6.1.17
   N-Succinyl-L-2,6-diaminopimelate + 2-Oxoglutarate ⇌ L-Glutamate + N-Succinyl-L-2-amino-6-oxopimelate  (cytosol_0)
   Genes: kb|g.392.peg.538

7. Succinyl-CoA:2,3,4,5-tetrahydropyridine-2,6-dicarboxylate, EC 2.3.1.117
   Succinyl-CoA + H2O + tetrahydrodipicolinate ⇌ CoA + N-Succinyl-L-2-amino-6-oxopimelate  (cytosol_0)
   Genes: kb|g.392.peg.504

8. rxn03012, EC 3.5.99.-
   L-2-Amino-6-oxopimelate → H+ + H2O + tetrahydrodipicolinate  (cytosol_0)
   Genes: unknown gene

9. 2,3,4,5-Tetrahydrodipicolinate:NADP+ oxidoreductase, EC 1.3.1.26
   Dihydrodipicolinate + H+ + NADPH → NADP + tetrahydrodipicolinate  (cytosol_0)
   Genes: unknown gene